File_S2 (pvilaca/metabolicmodels): Vitamin B6 Metabolism
Organism: Sinorhizobium meliloti 1021
13 reactions and 10 genes.

reaction | equation | compartment | EC | gene rule | PMID
Erythrose 4-phosphate dehydrogenase | D-Erythrose 4-phosphate + H2O + NAD+ ⇌ 4-Phospho-D-erythronate + 2 H+ + NADH | cytosol | 1.2.1.72 | - | -
Erythronate 4-phosphate (4per) dehydrogenase | 4-Phospho-D-erythronate + NAD+ ⇌ H+ + NADH + 2-Oxo-3-hydroxy-4-phosphobutanoate | cytosol | 1.1.1.290 | SMa2137 | -
O-Phospho-4-hydroxy-L-threonine:2-oxoglutarate aminotransferase | L-Glutamate + 2-Oxo-3-hydroxy-4-phosphobutanoate ⇌ 2-Oxoglutarate + O-Phospho-4-hydroxy-L-threonine | cytosol | 2.6.1.52 | SMc00640 | -
Pyridoxine 5'-phosphate synthase | 1-deoxy-D-xylulose 5-phosphate + NAD+ + O-Phospho-4-hydroxy-L-threonine → CO2 + H+ + 2 H2O + NADH + Pyridoxine 5'-phosphate + Phosphate | cytosol | 1.1.1.262 | ((SM_b20146) or (SM_b20772) or (SMc00580)) and (SMc01407) | -
pyridoxine 5'-phosphate oxidase | O2 + Pyridoxine 5'-phosphate ⇌ Hydrogen peroxide + Pyridoxal 5'-phosphate | cytosol | 1.4.3.5 | SMc00069 | -
Pyridoxal 5-phosphate phosphatase | H2O + Pyridoxal 5'-phosphate → Phosphate + Pyridoxal | cytosol | 3.1.3.74 | SMc01617 | -
pyridoxal kinase | ATP + Pyridoxal → ADP + H+ + Pyridoxal 5'-phosphate | cytosol | 2.7.1.35 | SMc04084 | -
Pyridoxine 5-phosphate phosphatase | H2O + Pyridoxine 5'-phosphate → Phosphate + Pyridoxine | cytosol | 3.1.3.74 | SMc01617 | -
pyridoxine kinase | ATP + Pyridoxine → ADP + H+ + Pyridoxine 5'-phosphate | cytosol | 2.7.1.35 | SMc04084 | -
4-Hydroxy-L-threonine synthase | H2O + O-Phospho-4-hydroxy-L-threonine → 4-Hydroxy-L-threonine + Phosphate | cytosol | 4.2.3.1 | SMc00077 | -
pyridoxamine kinase | ATP + Pyridoxamine → ADP + H+ + Pyridoxamine 5'-phosphate | cytosol | 2.7.1.35 | SMc04084 | -
pyridoxamine 5'-phosphate oxidase | H2O + O2 + Pyridoxamine 5'-phosphate → Hydrogen peroxide + Ammonium + Pyridoxal 5'-phosphate | cytosol | 1.4.3.5 | SMc00069 | -
hypothetical enyme | H2O + Pyridoxamine 5'-phosphate → Phosphate + Pyridoxamine | cytosol | 3.1.3.74 | SMc01617 | -